One subsystem of SRR9219825.asm1 (Gibbons-Lab/2021_microbiome_course_data), a genome-scale metabolic model of an organism or community that the file does not name: 3 reactions and 2 genes.
The model file names no subsystems; reactions are grouped by the subsystem or pathway that their identifiers have in BiGG, VMH, KEGG or MetaCyc, so a group may be only a fragment of its pathway.

reaction | equation | compartment | EC | gene rule | PMID
FUCpts | L-fuculose [extracellular space] + Phosphoenolpyruvate [cytosol] → L-Fuculose 1-phosphate [cytosol] + Pyruvate [cytosol] | several | - | - | -
GLCADpts | Alpha D-glucose [extracellular space] + Phosphoenolpyruvate [cytosol] → Alpha-D-glucose 6 phosphate [cytosol] + Pyruvate [cytosol] | several | - | k141_66_215 | -
D-sorbitol transport via PEP:Pyr PTS | Phosphoenolpyruvate [cytosol] + D-Sorbitol [extracellular space] → Pyruvate [cytosol] + D-Sorbitol 6-phosphate [cytosol] | several | - | k141_66_12 | -

Genes: k141_66_215, k141_66_12

Subsystem: PEP-dependent transporter